filtered-Reactions.tbl (DriesClose/Validation-PaRMMoSaHN): octane oxidation
Organism: an organism or community that the file does not name
24 reactions and 3 genes.

1. 2,5-dioxopentanoate:NADP+ 5-oxidoreductase (rxn00196_c0), EC 1.2.1.3, 1.1.1.70
   H2O + NADP + 2,5-Dioxopentanoate <-> 2 H+ + 2-Oxoglutarate + NADPH  (cytosol)
   Genes: BPNJPA_01710 or BPNJPA_01715 or BPNJPA_14555

2. Acetaldehyde:NAD+ oxidoreductase (rxn00506_c0), EC 1.2.1.3, 1.1.1.70
   H2O + NAD + Acetaldehyde -> 2 H+ + NADH + Acetate  (cytosol)
   Genes: BPNJPA_01710 or BPNJPA_01715 or BPNJPA_14555

3. 3-aminopropanal:NAD+ oxidoreductase (rxn00653_c0), EC 1.2.1.3, 1.1.1.70
   2 H+ + NADH + beta-Alanine <-> H2O + NAD + 3-Aminopropanal  (cytosol)
   Genes: BPNJPA_01710 or BPNJPA_01715 or BPNJPA_14555

4. D-Glyceraldehyde:NAD+ oxidoreductase (rxn01286_c0), EC 1.2.1.3, 1.1.1.70
   H2O + NAD + D-Glyceraldehyde -> 2 H+ + NADH + Glycerate  (cytosol)
   Genes: BPNJPA_01710 or BPNJPA_01715 or BPNJPA_14555

5. 4-Aminobutyraldehyde:NAD+ oxidoreductase (rxn01459_c0), EC 1.2.1.3, 1.1.1.70
   H2O + NADP + 4-Aminobutanal -> 2 H+ + NADPH + GABA  (cytosol)
   Genes: BPNJPA_01710 or BPNJPA_01715 or BPNJPA_14555

6. 4-aminobutanal:NAD+ 1-oxidoreductase (rxn01851_c0), EC 1.2.1.3, 1.1.1.70
   H2O + NAD + 4-Aminobutanal -> 2 H+ + NADH + GABA  (cytosol)
   Genes: BPNJPA_01710 or BPNJPA_01715 or BPNJPA_14555

7. Indole-3-acetaldehyde:NAD+ oxidoreductase (rxn01937_c0), EC 1.2.1.3, 1.1.1.70
   H2O + NAD + Indoleacetaldehyde <-> 2 H+ + NADH + Indoleacetate  (cytosol)
   Genes: BPNJPA_01710 or BPNJPA_01715 or BPNJPA_14555

8. 2-Propyn-1-al:NAD+ oxidoreductase (rxn02106_c0), EC 1.2.1.3, 1.1.1.70
   H2O + NAD + 2-Propyn-1-al <-> 2 H+ + NADH + Propynoate  (cytosol)
   Genes: BPNJPA_01710 or BPNJPA_01715 or BPNJPA_14555

9. D-Glucuronolactone:NAD+ oxidoreductase (rxn02122_c0), EC 1.2.1.3, 1.1.1.70
   2 H2O + NAD + Glucurone -> 3 H+ + NADH + D-Glucarate  (cytosol)
   Genes: BPNJPA_01710 or BPNJPA_01715 or BPNJPA_14555

10. 4-Trimethylammoniobutanal:NAD+ 1-oxidoreductase (rxn02350_c0), EC 1.2.1.3, 1.1.1.70
   H2O + NAD + 4-Trimethylammoniobutanal <-> 2 H+ + NADH + gamma-butyrobetaine  (cytosol)
   Genes: BPNJPA_01710 or BPNJPA_01715 or BPNJPA_14555

11. 3,4-Dihydroxyphenylacetaldehyde:NAD+ oxidoreductase (rxn02364_c0), EC 1.2.1.3, 1.1.1.70
   H2O + NAD + Protocatechuatealdehyde <-> 2 H+ + NADH + Homoprotocatechuate  (cytosol)
   Genes: BPNJPA_01710 or BPNJPA_01715 or BPNJPA_14555

12. (S)-Methylmalonate semialdehyde:NAD+ oxidoreductase (rxn02729_c0), EC 1.2.1.3, 1.1.1.70
   H2O + NAD + 3-Oxo-2-methylpropanoate <-> 2 H+ + NADH + Methylmalonate  (cytosol)
   Genes: BPNJPA_01710 or BPNJPA_01715 or BPNJPA_14555

13. Imidazole acetaldehyde:NAD+ oxidoreductase (rxn02853_c0), EC 1.2.1.3, 1.1.1.70
   H2O + NAD + Imidazole acetaldehyde <-> 2 H+ + NADH + 4-Imidazoleacetate  (cytosol)
   Genes: BPNJPA_01710 or BPNJPA_01715 or BPNJPA_14555

14. 3alpha,7alpha-Dihydroxy-5beta-cholestan-26-al:NAD+ oxidoreductase (rxn03106_c0), EC 1.2.1.3, 1.1.1.70
   H2O + NAD + 3alpha,7alpha-Dihydroxy-5beta-cholestan-26-al <-> 2 H+ + NADH + 3alpha,7alpha-Dihydroxy-5beta-cholestanate  (cytosol)
   Genes: BPNJPA_01710 or BPNJPA_01715 or BPNJPA_14555

15. 3,4-Dihydroxymandelaldehyde:NAD+ oxidoreductase (rxn03335_c0), EC 1.2.1.3, 1.1.1.70
   H2O + NAD + 3,4-Dihydroxymandelaldehyde <-> 2 H+ + NADH + Dihydroxymandelic acid  (cytosol)
   Genes: BPNJPA_01710 or BPNJPA_01715 or BPNJPA_14555

16. 3-Methoxy-4-hydroxyphenylglycolaldehyde:NAD+ oxidoreductase (rxn03343_c0), EC 1.2.1.3, 1.1.1.70
   H2O + NAD + 3-Methoxy-4-hydroxyphenylglycolaldehyde <-> 2 H+ + NADH + Vanillylmandelic acid  (cytosol)
   Genes: BPNJPA_01710 or BPNJPA_01715 or BPNJPA_14555

17. 5-Hydroxyindoleacetaldehyde:NAD+ oxidoreductase (rxn03354_c0), EC 1.2.1.3, 1.1.1.70
   H2O + NAD + 5-Hydroxyindoleacetaldehyde <-> 2 H+ + NADH + 5-Hydroxyindoleacetate  (cytosol)
   Genes: BPNJPA_01710 or BPNJPA_01715 or BPNJPA_14555

18. N4-Acetylaminobutanal:NAD+ oxidoreductase (rxn03423_c0), EC 1.2.1.3, 1.1.1.70
   H2O + NAD + N4-Acetylaminobutanal <-> 2 H+ + NADH + 4-Acetamidobutanoate  (cytosol)
   Genes: BPNJPA_01710 or BPNJPA_01715 or BPNJPA_14555

19. Chloroacetaldehyde:NAD+ oxidoreductase (rxn03598_c0), EC 1.2.1.3, 1.1.1.70
   H2O + NAD + 2-Chloroethanal <-> 2 H+ + NADH + Chloroacetic acid  (cytosol)
   Genes: BPNJPA_01710 or BPNJPA_01715 or BPNJPA_14555

20. Aldehyde:NAD+ oxidoreductase (rxn04234_c0), EC 1.2.1.3, 1.1.1.70
   H2O + NAD + Perillaldehyde <-> 2 H+ + NADH + Perillic acid  (cytosol)
   Genes: BPNJPA_01710 or BPNJPA_01715 or BPNJPA_14555

21. 1-octanal dehydrogenase (NAD+) (rxn09975_c0), EC 1.2.1.3, 1.1.1.70
   H2O + NAD + octanal <-> 2 H+ + NADH + octanoate  (cytosol)
   Genes: BPNJPA_01710 or BPNJPA_01715 or BPNJPA_14555

22. aldehyde dehydrogenase, putative / antiquitin, putative (rxn31363_c0), EC 1.2.1.3, 1.1.1.70
   H2O + NADP + Acetaldehyde -> 2 H+ + NADPH + Acetate  (cytosol)
   Genes: BPNJPA_01710 or BPNJPA_01715 or BPNJPA_14555

23. 3-Butyn-1-al:NAD+ oxidoreductase (rxn33160_c0), EC 1.2.1.3, 1.1.1.70
   H2O + NAD + 3-Butyn-1-al <-> 2 H+ + NADH + 3-Butynoate  (cytosol)
   Genes: BPNJPA_01710 or BPNJPA_01715 or BPNJPA_14555

24. ALDEHYDE DEHYDROGENASE (rxn38862_c0), EC 1.2.1.3, 1.1.1.70
   H2O + NAD + 2-Oxopropanal -> Pyruvate + 2 H+ + NADH  (cytosol)
   Genes: BPNJPA_01710 or BPNJPA_01715 or BPNJPA_14555

Genes: BPNJPA_01710, BPNJPA_01715, BPNJPA_14555